bigg_universe (cdanielmachado/carveme): Murein lpp biosynthesis
Organism: an organism or community that the file does not name
5 reactions.
The model file names no subsystems; reactions are grouped by the subsystem or pathway that their identifiers have in BiGG, VMH, KEGG or MetaCyc, so a group may be only a fragment of its pathway.

- Lipoprotein + Two linked disacharide pentapeptide murein units (uncrosslinked, middle of chain) <-> D-Alanine + Braun lipoprotein conjugated with murein in the periplasm. L,D-transpeptidase, no gene assigned.
- Phosphatidylglycerol (dihexadecanoyl, n-C16:0) + Braun prolipoprotein <-> 2-Acyl-sn-glycero-3-phosphoglycerol (n-C16:0) + Glyceryl Braun prolipoprotein in the cytosol. Glyceryl Transferase - murein, no gene assigned.
- Glyceryl Braun prolipoprotein + Phosphatidylglycerol (dihexadecanoyl, n-C16:0) <-> 2-Acyl-sn-glycero-3-phosphoglycerol (n-C16:0) + Diglyceride Braun prolipoprotein in the cytosol. O-acyl Transferase - murein, no gene assigned.
- Diglyceride Braun prolipoprotein [cytosol] + H2O [cytosol] <-> Braun apolipoprotein [periplasm] + Braun lipoprotein signal peptide [periplasm]. Lpp signal peptidase - murein, no gene assigned.
- Glyceryl Braun prolipoprotein + Phosphatidylethanolamine (dihexadecanoyl, n-C16:0) <-> 2-Acyl-sn-glycero-3-phosphoethanolamine (n-C16:0) + Diglyceride Braun prolipoprotein in the cytosol. O-acyl Transferase - murein, no gene assigned.